L-asparagine biosynthesis III (tRNA-dependent) in an organism or community that the file does not name
Subsystem of ecoli_k12-draft (kshitijtandon/fisabio-gapseq-workshop), a genome-scale metabolic model of an organism or community that the file does not name. It holds 4 reactions and 7 genes.

1. L-Glutamine amidohydrolase (rxn00189_c0), EC 6.3.5.5, 2.7.2.9
   H2O + L-Glutamine → NH3 + L-Glutamate  (cytosol)
   Genes: NP_414573.1 and NP_414574.1 and (NP_415018.1 or NP_415200.1 or NP_416041.1) and NP_416527.1

2. D-Glutamine amidohydrolase (rxn01153_c0), EC 3.5.1.38, 3.5.1.2
   H2O + D-Glutamine → NH3 + D-Glutamate  (cytosol)
   Genes: (NP_415018.1 or NP_415200.1 or NP_416041.1) and NP_416527.1

3. L-Aspartate:tRNAAsn ligase (AMP-forming) (rxn06433_c0), EC 6.1.1.23
   ATP + L-Aspartate + tRNA(Asn) → PPi + H+ + AMP + Asp-tRNA(Asn)  (cytosol)
   Genes: NP_416380.1

4. L-Aspartate:tRNA(Asp) ligase (AMP-forming) (rxn06936_c0), EC 6.1.1.23, 6.1.1.12
   ATP + L-Aspartate + tRNA(Asp) ⇌ PPi + H+ + AMP + L-Aspartyl-tRNA(Asp)  (cytosol)
   Genes: NP_416380.1